Vitamin B6 metabolism in Legionella pneumophila 2300/99 Alcoy
Subsystem of 423212.4 (emmamglass/PATHGENN), a genome-scale metabolic model of Legionella pneumophila 2300/99 Alcoy. It holds 11 reactions and 11 genes.
The model file names no subsystems; reactions are grouped by the subsystem or pathway that their identifiers have in BiGG, VMH, KEGG or MetaCyc, so a group may be only a fragment of its pathway.
Identifiers like lpn:lpg0536 are KEGG genes, often of other species, which seem to stand in for this genome's matching genes.

reaction | equation | compartment | EC | gene rule | PMID
1.4.3.5 (Plastidal) | Pyridoxamine phosphate + H2O + O2 → NH3 + Pyridoxal phosphate + H2O2 | cytosol | 1.4.3.5 | lpn:lpg0536 or lpc:LPC_1588 | -
Pyridoxine:oxygen oxidoreductase (deaminating) | Pyridoxol + O2 → Pyridoxal + H2O2 | cytosol | 1.1.3.12, 1.4.3.5 | lpn:lpg0536 or lpc:LPC_1588 | -
PYRIDOXINE-4-DEHYDROGENASE-RXN | NADP + Pyridoxol ⇌ NADPH + H+ + Pyridoxal | cytosol | 1.1.1.65 | bur:Bcep18194_B2855 | -
Pyridoxamine:oxygen oxidoreductase (deaminating) | PM + H2O + O2 → NH3 + H2O2 + Pyridoxal | cytosol | 1.4.3.5 | lpn:lpg0536 or lpc:LPC_1588 | -
O-Phospho-4-hydroxy-L-threonine:2-oxoglutarate aminotransferase | 4-(Phosphonooxy)-threonine + 2-Oxoglutarate ⇌ 2-Oxo-3-hydroxy-4-phosphobutanoate + L-Glutamate | cytosol | 2.6.1.52 | lpa:lpa_02081 | -
4-phospho-D-erythronate:NAD+ 2-oxidoreductase | 4-Phosphoerythronate + NAD ⇌ 2-Oxo-3-hydroxy-4-phosphobutanoate + NADH + H+ | cytosol | 1.1.1.290 | lph:LPV_1054 | -
NAD-dependent threonine 4-phosphate dehydrogenase | NAD + 4-(Phosphonooxy)-threonine ⇌ 2-Amino-3-oxo-4-phosphonooxybutyrate + NADH + H+ | cytosol | 1.1.1.262 | rhj:HZY79_12550 or lpc:LPC_0378 | -
rxn05116 | H+ + 2-Amino-3-oxo-4-phosphonooxybutyrate → 3-Amino-2-oxopropyl phosphate + CO2 | cytosol | - | rhj:HZY79_12550 or lpc:LPC_0378 | -
pyridoxine 5'-phosphate synthase | 3-Amino-2-oxopropyl phosphate + 1-deoxy-D-xylulose5-phosphate → 2 H2O + Phosphate + H+ + Pyridoxine phosphate | cytosol | 2.6.99.2 | dsf:UWK_02766 or lph:LPV_1083 or ctt:CtCNB1_0984 | -
1.4.3.5 (Plastidal) | Pyridoxine phosphate + O2 → Pyridoxal phosphate + H2O2 | cytosol | 1.4.3.5 | lpn:lpg0536 or lpc:LPC_1588 | -
O-Phospho-4-hydroxy-L-threonine phospho-lyase (adding water) | H2O + 4-(Phosphonooxy)-threonine → 4-Hydroxy-L-threonine + Phosphate | cytosol | 4.2.3.1 | lpa:lpa_02372 | -

Genes: lpn:lpg0536, lpc:LPC_1588, lpa:lpa_02081, rhj:HZY79_12550, lpc:LPC_0378, dsf:UWK_02766, lph:LPV_1083, ctt:CtCNB1_0984, lph:LPV_1054, bur:Bcep18194_B2855, lpa:lpa_02372